# Biosynthesis of unsaturated fatty acids - Elizabethkingia sp. JS20170427COW
KEGG pathway elt01040
Organism: Elizabethkingia sp. JS20170427COW (Prokaryotes > Bacteria > Bacteroidota > Elizabethkingia)
Derived from the reference map by orthology, which does not show that the pathway is active here.
Class: Metabolism > Lipid metabolism

[Reactions]
  Octadecanoyl-[acyl-carrier protein] => Oleoyl-[acyl-carrier protein]. Octadecanoyl-[acyl-carrier protein] + 2 Reduced ferredoxin + Oxygen + 2 H+ <=> Oleoyl-[acyl-carrier protein] + 2 Oxidized ferredoxin + 2 H2O (R03370, EC 1.14.19.2). Catalysed by acyl-[acyl-carrier protein] desaturase: FGE20_09825.
